One subsystem of A549_ATCC_Zielinski_2017_core (PhysiCelldFBA/dfba_sbml_models), a genome-scale metabolic model of Homo sapiens: 4 reactions and 5 genes.
The model file names no subsystems; reactions are grouped by the subsystem or pathway that their identifiers have in BiGG, VMH, KEGG or MetaCyc, so a group may be only a fragment of its pathway.

- Acetyl-CoA + Glycine ⇌ L-2-Amino-3-oxobutanoate + CoA in the mitochondrion. glycine C-acetyltransferase (EC 2.3.1.29, 2.3.1.37), encoded by GCAT.
- Glycine + H+ + Lipoylprotein ⇌ S-Aminomethyldihydrolipoylprotein + CO2 in the mitochondrion. glycine-cleavage complex (lipoylprotein), mitochondrial (EC 1.4.4.2), encoded by AMT and DLD and GCSH and GLDC.
- S-Aminomethyldihydrolipoylprotein + 5,6,7,8-Tetrahydrofolate → Dihydrolipolprotein + 5,10-Methylenetetrahydrofolate + Ammonium in the mitochondrion. glycine-cleavage complex (lipoylprotein) irreversible, mitochondrial (EC 2.1.2.10), encoded by AMT and DLD and GCSH and GLDC.
- Dihydrolipolprotein + NAD+ ⇌ H+ + Lipoylprotein + NADH in the mitochondrion. glycine-cleavage complex (lipoylprotein), mitochondrial (EC 1.8.1.4), encoded by AMT and DLD and GCSH and GLDC.

Subsystem: Glycine, serine and threonine metabolism